Arachidonic acid metabolism in Homo sapiens
Subsystem of blankName (saracardoso/Metabolic_Models), a genome-scale metabolic model of Homo sapiens. It holds 118 reactions and 107 genes.

reaction | equation | compartment | EC | gene rule | PMID
MAR00931 | arachidonate + H+ + NADPH + O2 -> 7-HETE + H2O + NADP+ | cytosol | 1.14.14.1 | CYP3A43 or CYP2D6 or CYP3A5 or CYP2C18 or CYP2E1 or CYP2J2 or CYP19A1 or CYP1B1 or CYP2C9 or CYP2C8 or CYP1A1 or CYP1A2 or CYP4B1 or CYP2U1 or CYP3A4 or CYP3A7 or CYP2C19 or CYP2S1 or CYP4F11 or CYP4Z1 or CYP4F12 or CYP4X1 or CYP4F8 or CYP2B6 or CYP2F1 or CYP2A13 or CYP2A7 or CYP2A6 or CYP3A7-CYP3A51P | -
MAR00932 | arachidonate + H+ + NADPH + O2 -> 8-HETE + H2O + NADP+ | cytosol | 1.14.14.1 | CYP3A43 or CYP2D6 or CYP3A5 or CYP2C18 or CYP2E1 or CYP2J2 or CYP19A1 or CYP1B1 or CYP2C9 or CYP2C8 or CYP1A1 or CYP1A2 or CYP4B1 or CYP2U1 or CYP3A4 or CYP3A7 or CYP2C19 or CYP2S1 or CYP4F11 or CYP4Z1 or CYP4F12 or CYP4X1 or CYP4F8 or CYP2B6 or CYP2F1 or CYP2A13 or CYP2A7 or CYP2A6 or CYP3A7-CYP3A51P | -
MAR00933 | arachidonate + H+ + NADPH + O2 -> 9-HETE + H2O + NADP+ | cytosol | 1.14.14.1 | CYP3A43 or CYP2D6 or CYP3A5 or CYP2C18 or CYP2E1 or CYP2J2 or CYP19A1 or CYP1B1 or CYP2C9 or CYP2C8 or CYP1A1 or CYP1A2 or CYP4B1 or CYP2U1 or CYP3A4 or CYP3A7 or CYP2C19 or CYP2S1 or CYP4F11 or CYP4Z1 or CYP4F12 or CYP4X1 or CYP4F8 or CYP2B6 or CYP2F1 or CYP2A13 or CYP2A7 or CYP2A6 or CYP3A7-CYP3A51P | -
MAR00934 | arachidonate + H+ + NADPH + O2 -> 10-HETE + H2O + NADP+ | cytosol | 1.14.14.1 | CYP3A43 or CYP2D6 or CYP3A5 or CYP2C18 or CYP2E1 or CYP2J2 or CYP19A1 or CYP1B1 or CYP2C9 or CYP2C8 or CYP1A1 or CYP1A2 or CYP4B1 or CYP2U1 or CYP3A4 or CYP3A7 or CYP2C19 or CYP2S1 or CYP4F11 or CYP4Z1 or CYP4F12 or CYP4X1 or CYP4F8 or CYP2B6 or CYP2F1 or CYP2A13 or CYP2A7 or CYP2A6 or CYP3A7-CYP3A51P | -
MAR00935 | arachidonate + H+ + NADPH + O2 -> 11-HETE + H2O + NADP+ | cytosol | 1.14.14.1 | CYP3A43 or CYP2D6 or CYP3A5 or CYP2C18 or CYP2E1 or CYP2J2 or CYP19A1 or CYP1B1 or CYP2C9 or CYP2C8 or CYP1A1 or CYP1A2 or CYP4B1 or CYP2U1 or CYP3A4 or CYP3A7 or CYP2C19 or CYP2S1 or CYP4F11 or CYP4Z1 or CYP4F12 or CYP4X1 or CYP4F8 or CYP2B6 or CYP2F1 or CYP2A13 or CYP2A7 or CYP2A6 or CYP3A7-CYP3A51P | -
MAR00936 | arachidonate + H+ + NADPH + O2 -> 13-HETE + H2O + NADP+ | cytosol | 1.14.14.1 | CYP3A43 or CYP2D6 or CYP3A5 or CYP2C18 or CYP2E1 or CYP2J2 or CYP19A1 or CYP1B1 or CYP2C9 or CYP2C8 or CYP1A1 or CYP1A2 or CYP4B1 or CYP2U1 or CYP3A4 or CYP3A7 or CYP2C19 or CYP2S1 or CYP4F11 or CYP4Z1 or CYP4F12 or CYP4X1 or CYP4F8 or CYP2B6 or CYP2F1 or CYP2A13 or CYP2A7 or CYP2A6 or CYP3A7-CYP3A51P | -
MAR00937 | arachidonate + H+ + NADPH + O2 -> 16(R)-HETE + H2O + NADP+ | cytosol | 1.14.14.1 | CYP3A43 or CYP2D6 or CYP3A5 or CYP2C18 or CYP2E1 or CYP2J2 or CYP19A1 or CYP1B1 or CYP2C9 or CYP2C8 or CYP1A1 or CYP1A2 or CYP4B1 or CYP2U1 or CYP3A4 or CYP3A7 or CYP2C19 or CYP2S1 or CYP4F11 or CYP4Z1 or CYP4F12 or CYP4X1 or CYP4F8 or CYP2B6 or CYP2F1 or CYP2A13 or CYP2A7 or CYP2A6 | -
MAR00938 | arachidonate + H+ + NADPH + O2 -> 17-HETE + H2O + NADP+ | cytosol | 1.14.14.1 | CYP3A43 or CYP2D6 or CYP3A5 or CYP2C18 or CYP2E1 or CYP2J2 or CYP19A1 or CYP1B1 or CYP2C9 or CYP2C8 or CYP1A1 or CYP1A2 or CYP4B1 or CYP2U1 or CYP3A4 or CYP3A7 or CYP2C19 or CYP2S1 or CYP4F11 or CYP4Z1 or CYP4F12 or CYP4X1 or CYP4F8 or CYP2B6 or CYP2F1 or CYP2A13 or CYP2A7 or CYP2A6 or CYP3A7-CYP3A51P | -
MAR00939 | arachidonate + H+ + NADPH + O2 -> 18-HETE + H2O + NADP+ | cytosol | 1.14.14.1 | CYP3A43 or CYP2D6 or CYP3A5 or CYP2C18 or CYP2E1 or CYP2J2 or CYP19A1 or CYP1B1 or CYP2C9 or CYP2C8 or CYP1A1 or CYP1A2 or CYP4B1 or CYP2U1 or CYP3A4 or CYP3A7 or CYP2C19 or CYP2S1 or CYP4F11 or CYP4Z1 or CYP4F12 or CYP4X1 or CYP4F8 or CYP2B6 or CYP2F1 or CYP2A13 or CYP2A7 or CYP2A6 or CYP3A7-CYP3A51P | -
MAR00940 | arachidonate + H+ + NADPH + O2 -> 19(S)-HETE + H2O + NADP+ | cytosol | 1.14.14.1 | CYP3A43 or CYP2D6 or CYP3A5 or CYP2C18 or CYP2E1 or CYP2J2 or CYP19A1 or CYP1B1 or CYP2C9 or CYP2C8 or CYP1A1 or CYP1A2 or CYP4B1 or CYP2U1 or CYP3A4 or CYP3A7 or CYP2C19 or CYP2S1 or CYP4F11 or CYP4Z1 or CYP4F12 or CYP4X1 or CYP4F8 or CYP2B6 or CYP2F1 or CYP2A13 or CYP2A7 or CYP2A6 | -
MAR00941 | arachidonate + H+ + NADPH + O2 -> 20-hydroxy-arachidonate + H2O + NADP+ | cytosol | 1.14.15.3 | CYP4A22 or CYP4A11 | - Closed in the default model.
MAR00942 | arachidonate + H+ + NADPH + O2 -> 5,6-EET + H2O + NADP+ | cytosol | 1.14.14.1 | CYP3A43 or CYP2D6 or CYP3A5 or CYP2C18 or CYP2E1 or CYP2J2 or CYP19A1 or CYP1B1 or CYP2C9 or CYP2C8 or CYP1A1 or CYP1A2 or CYP4B1 or CYP2U1 or CYP3A4 or CYP3A7 or CYP2C19 or CYP2S1 or CYP4F11 or CYP4Z1 or CYP4F12 or CYP4X1 or CYP4F8 or CYP2B6 or CYP2F1 or CYP2A13 or CYP2A7 or CYP2A6 | - Closed in the default model.
MAR00945 | 5,6-EET + H2O -> 5,6-DHET | cytosol | 3.3.2.9, 3.3.2.10 | EPHX2 or EPHX1 | -
MAR00943 | arachidonate + FADH2 + O2 -> 5,6-EET + FAD + H2O | cytosol | 1.14.14.1 | CYP3A43 or CYP2D6 or CYP3A5 or CYP2C18 or CYP2E1 or CYP2J2 or CYP19A1 or CYP1B1 or CYP2C9 or CYP2C8 or CYP1A1 or CYP1A2 or CYP4B1 or CYP2U1 or CYP3A4 or CYP3A7 or CYP2C19 or CYP2S1 or CYP4F11 or CYP4Z1 or CYP4F12 or CYP4X1 or CYP4F8 or CYP2B6 or CYP2F1 or CYP2A13 or CYP2A7 or CYP2A6 or CYP3A7-CYP3A51P | 8651708 Closed in the default model.
MAR00944 | arachidonate + FADH2 + O2 -> 5,6-EET + FAD + H2O | endoplasmic reticulum | 1.14.14.1 | CYP3A43 or CYP2D6 or CYP3A5 or CYP2C18 or CYP2E1 or CYP2J2 or CYP19A1 or CYP1B1 or CYP2C9 or CYP2C8 or CYP1A1 or CYP1A2 or CYP4B1 or CYP2U1 or CYP3A4 or CYP3A7 or CYP2C19 or CYP2S1 or CYP4F11 or CYP4Z1 or CYP4F12 or CYP4X1 or CYP4F8 or CYP2B6 or CYP2F1 or CYP2A13 or CYP2A7 or CYP2A6 or CYP3A7-CYP3A51P | 8651708
MAR00946 | arachidonate + H+ + NADPH + O2 -> 8,9-EET + H2O + NADP+ | cytosol | 1.14.14.1 | CYP3A43 or CYP2D6 or CYP3A5 or CYP2C18 or CYP2E1 or CYP2J2 or CYP19A1 or CYP1B1 or CYP2C9 or CYP2C8 or CYP1A1 or CYP1A2 or CYP4B1 or CYP2U1 or CYP3A4 or CYP3A7 or CYP2C19 or CYP2S1 or CYP4F11 or CYP4Z1 or CYP4F12 or CYP4X1 or CYP4F8 or CYP2B6 or CYP2F1 or CYP2A13 or CYP2A7 or CYP2A6 | - Closed in the default model.
MAR00949 | 8,9-EET + H2O -> 8,9-DHET | cytosol | 3.3.2.9, 3.3.2.10 | EPHX2 or EPHX1 | -
MAR00947 | arachidonate + FADH2 + O2 -> 8,9-EET + FAD + H2O | cytosol | 1.14.14.1 | CYP3A43 or CYP2D6 or CYP3A5 or CYP2C18 or CYP2E1 or CYP2J2 or CYP19A1 or CYP1B1 or CYP2C9 or CYP2C8 or CYP1A1 or CYP1A2 or CYP4B1 or CYP2U1 or CYP3A4 or CYP3A7 or CYP2C19 or CYP2S1 or CYP4F11 or CYP4Z1 or CYP4F12 or CYP4X1 or CYP4F8 or CYP2B6 or CYP2F1 or CYP2A13 or CYP2A7 or CYP2A6 or CYP3A7-CYP3A51P | 8651708 Closed in the default model.
MAR00948 | arachidonate + FADH2 + O2 -> 8,9-EET + FAD + H2O | endoplasmic reticulum | 1.14.14.1 | CYP3A43 or CYP2D6 or CYP3A5 or CYP2C18 or CYP2E1 or CYP2J2 or CYP19A1 or CYP1B1 or CYP2C9 or CYP2C8 or CYP1A1 or CYP1A2 or CYP4B1 or CYP2U1 or CYP3A4 or CYP3A7 or CYP2C19 or CYP2S1 or CYP4F11 or CYP4Z1 or CYP4F12 or CYP4X1 or CYP4F8 or CYP2B6 or CYP2F1 or CYP2A13 or CYP2A7 or CYP2A6 or CYP3A7-CYP3A51P | 8651708
MAR00950 | arachidonate + H+ + NADPH + O2 -> 11,12-EET + H2O + NADP+ | cytosol | 1.14.14.1 | CYP3A43 or CYP2D6 or CYP3A5 or CYP2C18 or CYP2E1 or CYP2J2 or CYP19A1 or CYP1B1 or CYP2C9 or CYP2C8 or CYP1A1 or CYP1A2 or CYP4B1 or CYP2U1 or CYP3A4 or CYP3A7 or CYP2C19 or CYP2S1 or CYP4F11 or CYP4Z1 or CYP4F12 or CYP4X1 or CYP4F8 or CYP2B6 or CYP2F1 or CYP2A13 or CYP2A7 or CYP2A6 | - Closed in the default model.
MAR00953 | 11,12-EET + H2O -> 11,12-DHET | cytosol | 3.3.2.9, 3.3.2.10 | EPHX2 or EPHX1 | -
MAR01065 | 11,12-EET + ATP + CoA + 2 H2O + NAD+ + O2 -> 9,10-epoxy-(6Z,12Z)-octadecadienoic acid + acetyl-CoA + AMP + H2O2 + NADH + PPi | cytosol | 1.1.1.35, 1.3.3.6, 2.3.1.154, 2.3.1.16, 3.1.2.2, 4.2.1.17, 5.1.99.4, 6.2.1.- | ACAA1 or HSD17B10 or HADHA or ACOX3 or ACOT7 or ACOT8 or ACOT2 or ECHS1 or SLC27A1 or HSD17B4 or BAAT or HADHB or HADH or SLC27A2 or SLC27A3 or AASDH or ACOX1 or ACSF2 or SLC27A4 or ACAA2 or ACSF3 or ACOT4 or ACOT1 or AMACR | -
MAR01066 | 9,10-epoxy-(6Z,12Z)-octadecadienoic acid + ATP + CoA + 2 H2O + NAD+ + O2 -> 7,8-epoxy-(4Z,10Z)-hexadecadienoic acid + acetyl-CoA + AMP + 2 H+ + H2O2 + NADH + PPi | cytosol | 1.1.1.35, 1.3.3.6, 2.3.1.154, 2.3.1.16, 3.1.2.2, 4.2.1.17, 5.1.99.4, 6.2.1.- | ACAA1 or HSD17B10 or HADHA or ACOX3 or ACOT7 or ACOT8 or ACOT2 or ECHS1 or SLC27A1 or HSD17B4 or BAAT or HADHB or HADH or SLC27A2 or SLC27A3 or AASDH or ACOX1 or ACSF2 or SLC27A4 or ACAA2 or ACSF3 or ACOT4 or ACOT1 or AMACR | -
MAR01067 | 7,8-epoxy-(4Z,10Z)-hexadecadienoic acid + ATP + CoA + 2 H2O + NAD+ + O2 -> 5,6-epoxy-(8Z)-tetradecenoic acid + acetyl-CoA + AMP + H2O2 + NADH + PPi | cytosol | 1.1.1.35, 1.3.3.6, 2.3.1.154, 2.3.1.16, 3.1.2.2, 4.2.1.17, 5.1.99.4, 6.2.1.- | ACAA1 or HSD17B10 or HADHA or ACOX3 or ACOT7 or ACOT8 or ACOT2 or ECHS1 or SLC27A1 or HSD17B4 or BAAT or HADHB or HADH or SLC27A2 or SLC27A3 or AASDH or ACOX1 or ACSF2 or SLC27A4 or ACAA2 or ACSF3 or ACOT4 or ACOT1 or AMACR | -
MAR00951 | arachidonate + FADH2 + O2 -> 11,12-EET + FAD + H2O | cytosol | 1.14.14.1 | CYP3A43 or CYP2D6 or CYP3A5 or CYP2C18 or CYP2E1 or CYP2J2 or CYP19A1 or CYP1B1 or CYP2C9 or CYP2C8 or CYP1A1 or CYP1A2 or CYP4B1 or CYP2U1 or CYP3A4 or CYP3A7 or CYP2C19 or CYP2S1 or CYP4F11 or CYP4Z1 or CYP4F12 or CYP4X1 or CYP4F8 or CYP2B6 or CYP2F1 or CYP2A13 or CYP2A7 or CYP2A6 or CYP3A7-CYP3A51P | 8651708 Closed in the default model.
MAR00954 | arachidonate + H+ + NADPH + O2 -> 14,15-EET + H2O + NADP+ | cytosol | 1.14.14.1 | CYP3A43 or CYP2D6 or CYP3A5 or CYP2C18 or CYP2E1 or CYP2J2 or CYP19A1 or CYP1B1 or CYP2C9 or CYP2C8 or CYP1A1 or CYP1A2 or CYP4B1 or CYP2U1 or CYP3A4 or CYP3A7 or CYP2C19 or CYP2S1 or CYP4F11 or CYP4Z1 or CYP4F12 or CYP4X1 or CYP4F8 or CYP2B6 or CYP2F1 or CYP2A13 or CYP2A7 or CYP2A6 | - Closed in the default model.
MAR00957 | 14,15-EET + H2O -> 14,15-DHET | cytosol | 3.3.2.9, 3.3.2.10 | EPHX2 or EPHX1 | -
MAR01068 | 14,15-EET + ATP + CoA + 2 H2O + NAD+ + O2 -> 12,13-epoxy-(6Z,9Z)-octadecadienoic acid + acetyl-CoA + AMP + H2O2 + NADH + PPi | cytosol | 1.1.1.35, 1.3.3.6, 2.3.1.154, 2.3.1.16, 3.1.2.2, 4.2.1.17, 5.1.99.4, 6.2.1.- | ACAA1 or HSD17B10 or HADHA or ACOX3 or ACOT7 or ACOT8 or ACOT2 or ECHS1 or SLC27A1 or HSD17B4 or BAAT or HADHB or HADH or SLC27A2 or SLC27A3 or AASDH or ACOX1 or ACSF2 or SLC27A4 or ACAA2 or ACSF3 or ACOT4 or ACOT1 or AMACR | -
MAR01069 | 12,13-epoxy-(6Z,9Z)-octadecadienoic acid + ATP + CoA + 2 H2O + NAD+ + O2 -> 10,11-epoxy-(4Z,7Z)-hexadecadienoic acid + acetyl-CoA + AMP + 2 H+ + H2O2 + NADH + PPi | cytosol | 1.1.1.35, 1.3.3.6, 2.3.1.154, 2.3.1.16, 3.1.2.2, 4.2.1.17, 5.1.99.4, 6.2.1.- | ACAA1 or HSD17B10 or HADHA or ACOX3 or ACOT7 or ACOT8 or ACOT2 or ECHS1 or SLC27A1 or HSD17B4 or BAAT or HADHB or HADH or SLC27A2 or SLC27A3 or AASDH or ACOX1 or ACSF2 or SLC27A4 or ACAA2 or ACSF3 or ACOT4 or ACOT1 or AMACR | -
MAR01070 | 10,11-epoxy-(4Z,7Z)-hexadecadienoic acid + ATP + CoA + H+ + 2 H2O + NAD+ + O2 -> 8,9-epoxy-(5Z)-tetradecenoic acid + acetyl-CoA + AMP + H2O2 + NADH + PPi | cytosol | 1.1.1.35, 1.3.3.6, 2.3.1.154, 2.3.1.16, 3.1.2.2, 4.2.1.17, 5.1.99.4, 6.2.1.- | ACAA1 or HSD17B10 or HADHA or ACOX3 or ACOT7 or ACOT8 or ACOT2 or ECHS1 or SLC27A1 or HSD17B4 or BAAT or HADHB or HADH or SLC27A2 or SLC27A3 or AASDH or ACOX1 or ACSF2 or SLC27A4 or ACAA2 or ACSF3 or ACOT4 or ACOT1 or AMACR | -
MAR00955 | arachidonate + FADH2 + O2 -> 14,15-EET + FAD + H2O | cytosol | 1.14.14.1 | CYP3A43 or CYP2D6 or CYP3A5 or CYP2C18 or CYP2E1 or CYP2J2 or CYP19A1 or CYP1B1 or CYP2C9 or CYP2C8 or CYP1A1 or CYP1A2 or CYP4B1 or CYP2U1 or CYP3A4 or CYP3A7 or CYP2C19 or CYP2S1 or CYP4F11 or CYP4Z1 or CYP4F12 or CYP4X1 or CYP4F8 or CYP2B6 or CYP2F1 or CYP2A13 or CYP2A7 or CYP2A6 or CYP3A7-CYP3A51P | 8651708 Closed in the default model.
MAR00956 | arachidonate + FADH2 + O2 -> 14,15-EET + FAD + H2O | endoplasmic reticulum | 1.14.14.1 | CYP3A43 or CYP2D6 or CYP3A5 or CYP2C18 or CYP2E1 or CYP2J2 or CYP19A1 or CYP1B1 or CYP2C9 or CYP2C8 or CYP1A1 or CYP1A2 or CYP4B1 or CYP2U1 or CYP3A4 or CYP3A7 or CYP2C19 or CYP2S1 or CYP4F11 or CYP4Z1 or CYP4F12 or CYP4X1 or CYP4F8 or CYP2B6 or CYP2F1 or CYP2A13 or CYP2A7 or CYP2A6 or CYP3A7-CYP3A51P | 8651708
MAR00958 | arachidonate + O2 -> 5(S)-HPETE | cytosol | 1.13.11.34 | ALOX5 | 3118366, 3164719, 3006030 Closed in the default model.
MAR00959 | 5(S)-HPETE -> H2O + leukotriene A4 | cytosol | 1.13.11.34 | ALOX5 | 3164719, 3118366, 3006030 Closed in the default model.
MAR00960 | 5(S)-HPETE + 2 GSH -> 5(S)-HETE + GSSG + H2O | cytosol | 1.11.1.9 | GPX7 or PRDX6 or GPX8 or GPX4 or GPX2 or GPX6 or GPX3 or GPX5 or GPX1 | - Closed in the default model.
MAR00961 | 5(S)-HETE + 2 H+ + O2 -> H2O + leukotriene B4 | cytosol | 1.13.11.31 | ALOX12 | 1326548, 7929234 Closed in the default model.
MAR03886: Carbonyl Reductase (NADPH) | leukotriene B4 + NADP+ <-> 5-oxo-12-HETE + H+ + NADPH | cytosol | 1.1.1.184 | CBR1 or CBR3 | 1326548, 7929234
MAR00979 | 5-oxo-12-HETE <-> 5-oxo-6-trans-LTB4 | cytosol | - | - | 1326548, 7929234
MAR00980 | 5,12-DiHETE + NADP+ <-> 5-oxo-12-HETE + H+ + NADPH | cytosol | 1.1.1.184 | DHRS4 or CBR1 or CBR3 | 7929234, 1326548
MAR03909: Leukotriene-B4 20-Monooxygenase | H+ + leukotriene B4 + NADPH + O2 -> 5,12,20-TriHETE + H2O + NADP+ | cytosol | 1.14.13.30 | - | 10224163, 2377602, 9837935
MAR00969 | 5(S)-HETE + H+ + NADPH + O2 -> 20-hydroxy-5S-HETE + H2O + NADP+ | cytosol | 1.14.13.30 | CYP4F11 or CYP4F22 or CYP4F2 or CYP4F8 or CYP4F3 | 7929234, 1326548
MAR00971 | 5(S)-HETE + 2 H+ + O2 -> 5,15-DiHETE + H2O | cytosol | 1.13.11.34 | ALOX5 | 1326548, 7929234
MAR00973 | 5(S)-HETE + NADP+ <-> 5-oxo-ETE + H+ + NADPH | cytosol | 1.1.1.184 | DHRS4 or CBR1 or CBR3 | 1326548, 7929234
MAR00976 | 5-oxo-ETE + 2 H+ + O2 -> 5-oxo-12-HETE + H2O | cytosol | 1.13.11.31 | ALOX12 | 7929234, 1326548 Closed in the default model.
MAR03932: Arachidonate 12-Lipoxygenase | 2 5-oxo-ETE + O2 -> 2 5-oxo-12-HETE | cytosol | 1.13.11.31 | ALOX12 | 1326548, 7929234
MAR00963 | 5(S)-HPETE + 2 GSH -> 5(S)-HETE + GSSG + H2O | mitochondria | 1.11.1.9 | GPX7 or PRDX6 or GPX8 or GPX4 or GPX2 or GPX6 or GPX3 or GPX5 or GPX1 | -
MAR00964 | 5(S)-HETE + 2 H+ + O2 -> H2O + leukotriene B4 | mitochondria | 1.13.11.31 | ALOX12 | 1326548, 7929234 Closed in the default model.
MAR03887: Carbonyl Reductase (NADPH) | leukotriene B4 + NADP+ <-> H+ + NADPH + 5-oxo-12-HETE | mitochondria | 1.1.1.184 | DHRS4 | 1326548, 7929234
MAR03894: Carbonyl Reductase (NADPH) | 5(S)-HETE + NADP+ <-> H+ + NADPH + 5-oxo-ETE | mitochondria | 1.1.1.184 | DHRS4 | 1326548, 7929234
MAR03934: Arachidonate 12-Lipoxygenase | O2 + 2 5-oxo-ETE -> 2 5-oxo-12-HETE | mitochondria | 1.13.11.31 | - | 1326548, 7929234
MAR00967 | 5(S)-HETE + 2 H+ + O2 -> H2O + leukotriene B4 | endoplasmic reticulum | 1.13.11.31 | ALOX12 | 1326548, 7929234 Closed in the default model.
MAR00981 | 5,12-DiHETE + H+ + NADPH + O2 -> 5,12,20-TriHETE + H2O + NADP+ | cytosol | 1.14.13.30 | CYP4F11 or CYP4F22 or CYP4F2 or CYP4F8 or CYP4F3 | 9837935, 2377602, 10224163
MAR00983 | arachidonate + O2 -> 15(S)-HPETE | cytosol | 1.13.11.33 | ALOX15 or ALOX15B | - Closed in the default model.
MAR00991 | 15(S)-HPETE <-> 15H-11,12-EETA | cytosol | 1.14.14.1 | CYP3A43 or CYP2D6 or CYP3A5 or CYP2C18 or CYP2E1 or CYP2J2 or CYP19A1 or CYP1B1 or CYP2C9 or CYP2C8 or CYP1A1 or CYP1A2 or CYP4B1 or CYP2U1 or CYP3A4 or CYP3A7 or CYP2C19 or CYP2S1 or CYP4F11 or CYP4Z1 or CYP4F12 or CYP4X1 or CYP4F8 or CYP2B6 or CYP2F1 or CYP2A13 or CYP2A7 or CYP2A6 | -
MAR00992 | 11,12,15-THETA <-> 15H-11,12-EETA + H2O | cytosol | 1.14.14.1 | CYP3A43 or CYP2D6 or CYP3A5 or CYP2C18 or CYP2E1 or CYP2J2 or CYP19A1 or CYP1B1 or CYP2C9 or CYP2C8 or CYP1A1 or CYP1A2 or CYP4B1 or CYP2U1 or CYP3A4 or CYP3A7 or CYP2C19 or CYP2S1 or CYP4F11 or CYP4Z1 or CYP4F12 or CYP4X1 or CYP4F8 or CYP2B6 or CYP2F1 or CYP2A13 or CYP2A7 or CYP2A6 | -
MAR00993 | 11h-14,15-EETA <-> 15(S)-HPETE | cytosol | 1.14.14.1 | CYP3A43 or CYP2D6 or CYP3A5 or CYP2C18 or CYP2E1 or CYP2J2 or CYP19A1 or CYP1B1 or CYP2C9 or CYP2C8 or CYP1A1 or CYP1A2 or CYP4B1 or CYP2U1 or CYP3A4 or CYP3A7 or CYP2C19 or CYP2S1 or CYP4F11 or CYP4Z1 or CYP4F12 or CYP4X1 or CYP4F8 or CYP2B6 or CYP2F1 or CYP2A13 or CYP2A7 or CYP2A6 | -
MAR01010 | 14,15-DiHETE <-> 15(S)-HPETE | cytosol | 1.13.11.31 | ALOX12 | 10224163
MAR01015 | 15(S)-HPETE + O2 -> 5,6-epoxytetraene + H2O2 | cytosol | 1.13.11.34 | ALOX5 | 9870464, 11323741 Closed in the default model.
MAR01020 | 5,6-epoxytetraene + H2O -> lipoxin B4 | cytosol | 3.3.2.9, 3.3.2.10 | EPHX2 or EPHX1 | 11323741, 9870464 Closed in the default model.
MAR01025 | 5,6-epoxytetraene + H2O -> lipoxin A4 | cytosol | 3.3.2.9, 3.3.2.10 | EPHX2 or EPHX1 | 9870464, 11323741 Closed in the default model.
MAR00985 | arachidonate + O2 -> 15(S)-HPETE | nucleus | 1.13.11.33 | ALOX15 or ALOX15B | -
MAR01011 | 14,15-DiHETE <-> 15(S)-HPETE | nucleus | 1.13.11.31 | ALOX12 | 10224163
MAR01016 | 15(S)-HPETE + O2 -> 5,6-epoxytetraene + H2O2 | nucleus | 1.13.11.34 | ALOX5 | 9870464, 11323741 Closed in the default model.
MAR01021 | 5,6-epoxytetraene + H2O <-> lipoxin B4 | nucleus | 3.3.2.9, 3.3.2.10 | EPHX2 or EPHX1 | 11323741, 9870464
MAR01026 | 5,6-epoxytetraene + H2O <-> lipoxin A4 | nucleus | 3.3.2.9, 3.3.2.10 | EPHX2 or EPHX1 | 9870464, 11323741
MAR00986 | arachidonate + O2 -> 15(S)-HPETE | endoplasmic reticulum | 1.13.11.33 | ALOX15 or ALOX15B | -
MAR01017 | 15(S)-HPETE + O2 -> 5,6-epoxytetraene + H2O2 | endoplasmic reticulum | 1.13.11.34 | ALOX5 | 9870464, 11323741
MAR01022 | 5,6-epoxytetraene + H2O <-> lipoxin B4 | endoplasmic reticulum | 3.3.2.9, 3.3.2.10 | EPHX2 or EPHX1 | 11323741, 9870464
MAR01027 | 5,6-epoxytetraene + H2O <-> lipoxin A4 | endoplasmic reticulum | 3.3.2.9, 3.3.2.10 | EPHX2 or EPHX1 | 9870464, 11323741
MAR00994 | 11,14,15-THETA <-> 11h-14,15-EETA + H2O | cytosol | 1.14.14.1 | CYP3A43 or CYP2D6 or CYP3A5 or CYP2C18 or CYP2E1 or CYP2J2 or CYP19A1 or CYP1B1 or CYP2C9 or CYP2C8 or CYP1A1 or CYP1A2 or CYP4B1 or CYP2U1 or CYP3A4 or CYP3A7 or CYP2C19 or CYP2S1 or CYP4F11 or CYP4Z1 or CYP4F12 or CYP4X1 or CYP4F8 or CYP2B6 or CYP2F1 or CYP2A13 or CYP2A7 or CYP2A6 | -
MAR00995 | arachidonate + H+ + NADPH + O2 -> 15(R)-HETE + H2O + NADP+ | cytosol | 1.14.99.1 | PTGS2 or PTGS1 | -
MAR00998 | 15(R)-HETE + O2 -> (5S,6S)-epoxy-(15R)-hydroxy-ETE + H2O | cytosol | 1.13.11.34 | ALOX5 | 11323741, 11323741, 9870464
MAR01002 | (5S,6S)-epoxy-(15R)-hydroxy-ETE + H2O <-> 15-epi-lipoxin A4 | cytosol | 3.3.2.9, 3.3.2.10 | EPHX2 or EPHX1 | 11323741, 9870464, 11323741
MAR01006 | (5S,6S)-epoxy-(15R)-hydroxy-ETE + H2O <-> 15-epi-lipoxin B4 | cytosol | 3.3.2.9, 3.3.2.10 | EPHX2 or EPHX1 | 11323741, 11323741, 9870464
MAR00997 | arachidonate + H+ + NADPH + O2 -> 15(R)-HETE + H2O + NADP+ | endoplasmic reticulum | 1.14.99.1 | PTGS2 or PTGS1 | -
MAR01000 | 15(R)-HETE + O2 -> (5S,6S)-epoxy-(15R)-hydroxy-ETE + H2O | endoplasmic reticulum | 1.13.11.34 | ALOX5 | 11323741, 11323741, 9870464
MAR01004 | (5S,6S)-epoxy-(15R)-hydroxy-ETE + H2O <-> 15-epi-lipoxin A4 | endoplasmic reticulum | 3.3.2.9, 3.3.2.10 | EPHX2 or EPHX1 | 11323741, 9870464, 11323741
MAR01008 | (5S,6S)-epoxy-(15R)-hydroxy-ETE + H2O <-> 15-epi-lipoxin B4 | endoplasmic reticulum | 3.3.2.9, 3.3.2.10 | EPHX2 or EPHX1 | 11323741, 11323741, 9870464
MAR01013 | 14,15-DiHETE + 2 H+ + O2 -> H2O + lipoxin B4 | cytosol | 1.13.11.34 | ALOX5 | 9870464, 11323741 Closed in the default model.
MAR01014 | 14,15-DiHETE + 2 H+ + O2 -> H2O + lipoxin B4 | nucleus | 1.13.11.34 | ALOX5 | 9870464, 11323741
MAR01029 | arachidonate + O2 -> 12(S)-HPETE | cytosol | 1.13.11.31 | ALOX12 | - Closed in the default model.
MAR01037 | 12(S)-HPETE + 2 GSH -> 12(S)-HETE + GSSG + H2O | cytosol | 1.13.11.31 | ALOX12 | -
MAR01040 | 12(S)-HETE + NADP+ -> 12-oxoETE + H+ + NADPH | cytosol | - | - | -
MAR01071 | 12(S)-HETE + H+ + NADPH + O2 -> 12,20-diHETE + H2O + NADP+ | cytosol | 1.14.13.30 | CYP4F11 or CYP4F22 or CYP4F2 or CYP4F8 or CYP4F3 | 3040745
MAR01073 | 12(S)-HETE + 2 H+ + O2 -> 11,12-dihydroxy-(5E,7E,9E,14Z)-eicosatetraenoate + H2O | cytosol | 1.13.11.31 | ALOX12 | -
MAR01074 | 12(S)-HETE + H+ + NADH <-> 12-hetre + NAD+ | cytosol | 1.3.1.- | PTGR1 or HSD17B12 or TECRL | -
MAR01075 | 12(S)-HETE + 2 H+ + O2 -> H2O + leukotriene B4 | cytosol | 1.13.11.34 | ALOX5 | 9837935, 2377602, 10224163 Closed in the default model.
MAR01041 | 12(S)-HPETE <-> hepoxilin B3 | cytosol | 5.4.4.- | - | -
MAR01042 | H2O + hepoxilin B3 <-> trioxilin B3 | cytosol | - | - | -
MAR01043 | 12(S)-HPETE <-> hepoxilin A3 | cytosol | 1.11.1.9 | GPX7 or PRDX6 or GPX8 or GPX4 or GPX2 or GPX6 or GPX3 or GPX5 or GPX1 | 9837935, 3942774, 2377602, 10224163
MAR01050 | GSH + hepoxilin A3 <-> hepoxilin A3-c | cytosol | 2.5.1.18 | MGST1 or GSTO2 or GSTP1 or MGST2 or GSTT2 or GSTZ1 or GSTT2B or GSTM1 or GSTM5 or GSTM3 or MGST3 or PTGES or GSTO1 or HPGDS or GSTM4 or GSTA4 or GSTA3 or GSTA5 or GSTK1 or GSTM2 or GSTA1 or GSTA2 | 9755286
MAR01055 | H2O + hepoxilin A3 <-> trioxilin A3 | cytosol | 3.3.2.9, 3.3.2.10 | EPHX2 or EPHX1 | 3942774
MAR01059 | H+ + hepoxilin A3 + NADPH + O2 -> 20-OH-hepoxilin A3 + H2O + NADP+ | cytosol | 1.14.13.30 | CYP4F11 or CYP4F22 or CYP4F2 or CYP4F8 or CYP4F3 | 9837935, 2377602, 10224163
MAR01030 | arachidonate + O2 -> 12(S)-HPETE | extracellular | 1.13.11.31 | ALOX12 | - Closed in the default model.
MAR01045 | 12(S)-HPETE <-> hepoxilin A3 | extracellular | 1.11.1.9 | GPX7 or PRDX6 or GPX8 or GPX4 or GPX2 or GPX6 or GPX3 or GPX5 or GPX1 | 9837935, 3942774, 2377602, 10224163
MAR01033 | arachidonate + O2 -> 12(S)-HPETE | endoplasmic reticulum | 1.13.11.31 | ALOX12 | -
MAR01039 | 12(S)-HPETE + 2 GSH -> 12(S)-HETE + GSSG + H2O | endoplasmic reticulum | 1.13.11.31 | ALOX12 | -
MAR01072 | 12(S)-HETE + H+ + NADPH + O2 -> 12,20-diHETE + H2O + NADP+ | endoplasmic reticulum | 1.14.13.30 | CYP4F11 or CYP4F22 or CYP4F2 or CYP4F8 or CYP4F3 | 3040745
MAR01077 | 12(S)-HETE + 2 H+ + O2 -> H2O + leukotriene B4 | endoplasmic reticulum | 1.13.11.34 | ALOX5 | 9837935, 2377602, 10224163 Closed in the default model.
MAR01049 | 12(S)-HPETE <-> hepoxilin A3 | endoplasmic reticulum | 1.11.1.9 | GPX7 or PRDX6 or GPX8 or GPX4 or GPX2 or GPX6 or GPX3 or GPX5 or GPX1 | 9837935, 3942774, 2377602, 10224163
MAR01057 | H2O + hepoxilin A3 <-> trioxilin A3 | endoplasmic reticulum | 3.3.2.9, 3.3.2.10 | EPHX2 or EPHX1 | 3942774
MAR01061 | H+ + hepoxilin A3 + NADPH + O2 -> 20-OH-hepoxilin A3 + H2O + NADP+ | endoplasmic reticulum | 1.14.13.30 | CYP4F11 or CYP4F22 or CYP4F2 or CYP4F8 or CYP4F3 | 9837935, 2377602, 10224163
MAR01062 | arachidonate + O2 -> 8(S)-HPETE | cytosol | 1.13.11.31 | ALOX12 | -
MAR01063 | 8(S)-HPETE + 2 GSH -> 8(S)-HETE + GSSG + H2O | cytosol | 1.13.11.31 | ALOX12 | -
MAR01064 | arachidonate + O2 -> (11R)-HPETE | cytosol | 1.13.11.31 | ALOX12 | -
MAR03015 | arachidonyl-CoA + H2O -> arachidonate + CoA + H+ | peroxisome | 3.1.2.2, 3.1.2.22 | ACOT7 or ACOT2 or PPT1 or BAAT or ACOT4 or ACOT1 or ACOT6 or PPT2 or EGFL8 | 10092594, 6151837 Closed in the default model.
MAR00987 | arachidonate + O2 -> 15(S)-HPETE | peroxisome | 1.13.11.33 | ALOX15 or ALOX15B | -
MAR01018 | 15(S)-HPETE + O2 -> 5,6-epoxytetraene + H2O2 | peroxisome | 1.13.11.34 | ALOX5 | 9870464, 11323741
MAR01023 | 5,6-epoxytetraene + H2O <-> lipoxin B4 | peroxisome | 3.3.2.9, 3.3.2.10 | EPHX2 or EPHX1 | 11323741, 9870464
MAR01028 | 5,6-epoxytetraene + H2O <-> lipoxin A4 | peroxisome | 3.3.2.9, 3.3.2.10 | EPHX2 or EPHX1 | 9870464, 11323741
MAR00996 | arachidonate + H+ + NADPH + O2 -> 15(R)-HETE + H2O + NADP+ | peroxisome | 1.14.99.1 | PTGS2 or PTGS1 | -
MAR00999 | 15(R)-HETE + O2 -> (5S,6S)-epoxy-(15R)-hydroxy-ETE + H2O | peroxisome | 1.13.11.34 | ALOX5 | 11323741, 11323741, 9870464
MAR01003 | (5S,6S)-epoxy-(15R)-hydroxy-ETE + H2O <-> 15-epi-lipoxin A4 | peroxisome | 3.3.2.9, 3.3.2.10 | EPHX2 or EPHX1 | 11323741, 9870464, 11323741
MAR01007 | (5S,6S)-epoxy-(15R)-hydroxy-ETE + H2O <-> 15-epi-lipoxin B4 | peroxisome | 3.3.2.9, 3.3.2.10 | EPHX2 or EPHX1 | 11323741, 11323741, 9870464
MAR01034 | arachidonate + O2 -> 12(S)-HPETE | peroxisome | 1.13.11.31 | ALOX12 | -
MAR01048 | 12(S)-HPETE <-> hepoxilin A3 | peroxisome | 1.11.1.9 | GPX7 or PRDX6 or GPX8 or GPX4 or GPX2 or GPX6 or GPX3 or GPX5 or GPX1 | 9837935, 3942774, 2377602, 10224163
MAR01054 | GSH + hepoxilin A3 <-> hepoxilin A3-c | peroxisome | 2.5.1.18 | MGST1 or GSTO2 or GSTP1 or MGST2 or GSTT2 or GSTZ1 or GSTT2B or GSTM1 or GSTM5 or GSTM3 or MGST3 or PTGES or GSTO1 or HPGDS or GSTM4 or GSTA4 or GSTA3 or GSTA5 or GSTK1 or GSTM2 or GSTA1 or GSTA2 | 9755286
MAR01058 | H2O + hepoxilin A3 <-> trioxilin A3 | peroxisome | 3.3.2.9, 3.3.2.10 | EPHX2 or EPHX1 | 3942774